Terpenoid backbone biosynthesis in Parabacteroides merdae ATCC 43184
Subsystem of Parabacteroides merdae ATCC 43184 (medlocklab/iterative_pfba), a genome-scale metabolic model of Parabacteroides merdae ATCC 43184. It holds 14 reactions and 11 genes.
The model file names no subsystems; reactions are grouped by the subsystem or pathway that their identifiers have in BiGG, VMH, KEGG or MetaCyc, so a group may be only a fragment of its pathway.

reaction | equation | compartment | EC | gene rule | PMID
dimethyallyl diphosphate:NADP+ oxidoreductase | NADPH + H+ + 1-Hydroxy-2-methyl-2-butenyl 4-diphosphate => H2O + NADP + DMAPP | cytosol | 1.17.1.2 | 411477_._4_._peg_._1599 | -
Isopentenyl-diphosphate delta3-delta2-isomerase | Isopentenyldiphosphate <=> DMAPP | cytosol | 5.3.3.2 | 411477_._4_._peg_._2226 | -
Dimethylallyl-diphosphate:isopentenyl-diphosphate | Isopentenyldiphosphate + DMAPP <=> PPi + H+ + Geranyldiphosphate | cytosol | 2.5.1.1 | 411477_._4_._peg_._1603 | -
Geranyl-diphosphate:isopentenyl-diphosphate geranyltrans-transferase | Isopentenyldiphosphate + Geranyldiphosphate <=> PPi + H+ + Farnesyldiphosphate | cytosol | 2.5.1.10 | 411477_._4_._peg_._1603 | -
trans,trans-Farnesyl-diphosphate:isopentenyl-diphosphate farnesyltranstransferase | Isopentenyldiphosphate + Farnesyldiphosphate => PPi + H+ + Geranylgeranyl diphosphate | cytosol | 2.5.1.29 | 411477_._4_._peg_._1603 | -
Undecaprenyl diphosphate synthase | 8 Isopentenyldiphosphate + Farnesyldiphosphate <=> 8 PPi + 8 H+ + Bactoprenyl diphosphate | cytosol | 2.5.1.31 | 411477_._4_._peg_._1630 | -
1-Deoxy-D-xylulose-5-phosphate isomeroreductase | NADP + 2-C-methyl-D-erythritol4-phosphate <=> NADPH + H+ + 1-deoxy-D-xylulose5-phosphate | cytosol | 1.1.1.267 | 411477_._4_._peg_._3399 | -
1-hydroxy-2-methyl-2-(E)-butenyl 4-diphosphate reductase (dmpp) | NADH + H+ + 1-Hydroxy-2-methyl-2-butenyl 4-diphosphate => H2O + NAD + DMAPP | cytosol | 1.17.1.2 | 411477_._4_._peg_._1599 | -
ATP:(R)-mevalonate 5-phosphotransferase | ATP + Mevalonic acid <=> ADP + H+ + 5-phosphomevalonate | cytosol | 2.7.1.36 | 411477_._4_._peg_._244 or 411477_._4_._peg_._2899 or 411477_._4_._peg_._79 | -
isopentenyl-diphosphate:NAD+ oxidoreductase | NADH + H+ + 1-Hydroxy-2-methyl-2-butenyl 4-diphosphate => H2O + NAD + Isopentenyldiphosphate | cytosol | 1.17.1.2 | 411477_._4_._peg_._1599 | -
CTP: 2-C-Methyl-D-erythritol 4-phosphate cytidylyltransferase | CTP + 2-C-methyl-D-erythritol4-phosphate <=> PPi + 4--cytidine5-diphospho-2-C-methyl-D-erythritol | cytosol | 2.7.7.60 | 411477_._4_._peg_._3024 | -
ATP:4-(Cytidine 5'-diphospho)-2-C-methyl-D-erythritol 2-phosphotransferase | ATP + 4--cytidine5-diphospho-2-C-methyl-D-erythritol <=> ADP + H+ + 2-phospho-4--cytidine5-diphospho-2-C-methyl-D-erythritol | cytosol | 2.7.1.148 | 411477_._4_._peg_._1942 | -
2-Phospho-4-(cytidine 5'-diphospho)-2-C-methyl-D-erythritol CMP-lyase (cyclizing) | 2-phospho-4--cytidine5-diphospho-2-C-methyl-D-erythritol <=> CMP + 2-C-methyl-D-erythritol2-4-cyclodiphosphate | cytosol | 4.6.1.12 | 411477_._4_._peg_._530 | -
isopentenyl-diphosphate:NAD(P)+ oxidoreductase | NADPH + H+ + 1-Hydroxy-2-methyl-2-butenyl 4-diphosphate => H2O + NADP + Isopentenyldiphosphate | cytosol | 1.17.1.2 | 411477_._4_._peg_._1599 | -

Genes: 411477_._4_._peg_._1599, 411477_._4_._peg_._1603, 411477_._4_._peg_._3399, 411477_._4_._peg_._2226, 411477_._4_._peg_._530, 411477_._4_._peg_._1942, 411477_._4_._peg_._244, 411477_._4_._peg_._2899, 411477_._4_._peg_._79, 411477_._4_._peg_._3024, 411477_._4_._peg_._1630